GCF_964063755.1_Latilactobacillus_sakei_CIRM-BIA1912_protein_gapfilled_noO2_appliedMedium (Shinzen31/content): Fatty acid elongation
Organism: an organism or community that the file does not name
6 reactions and 1 gene.
The model file names no subsystems; reactions are grouped by the subsystem or pathway that their identifiers have in BiGG, VMH, KEGG or MetaCyc, so a group may be only a fragment of its pathway.

- Octanoyl-CoA + Acetyl-CoA ⇌ 3-Oxodecanoyl-CoA + CoA in the cytosol. Octanoyl-CoA:acetyl-CoA C-acyltransferase (EC 2.3.1.16), encoded by WP_099947723.1 or WP_099947723.1.
- Myristoyl-CoA + Acetyl-CoA ⇌ 3-Oxopalmitoyl-CoA + CoA in the cytosol. myristoyl-CoA:acetylCoA C-myristoyltransferase (EC 2.3.1.155, 2.3.1.16), encoded by WP_099947723.1.
- Hexanoyl-CoA + Acetyl-CoA ⇌ 3-Oxooctanoyl-CoA + CoA in the cytosol. Hexanoyl-CoA:acetyl-CoA C-acyltransferase (EC 2.3.1.16), encoded by WP_099947723.1.
- Butyryl-CoA + Acetyl-CoA ⇌ 3-Oxohexanoyl-CoA + CoA in the cytosol. butanoyl-CoA:acetyl-CoA C-butanoyltransferase (EC 2.3.1.16, 2.3.1.9), encoded by WP_099947723.1 or WP_099947723.1.
- Decanoyl-CoA + Acetyl-CoA ⇌ 3-Oxododecanoyl-CoA + CoA in the cytosol. Decanoyl-CoA:acetyl-CoA C-acyltransferase (EC 2.3.1.16), encoded by WP_099947723.1 or WP_099947723.1.
- Lauroyl-CoA + Acetyl-CoA ⇌ 3-Oxotetradecanoyl-CoA + CoA in the cytosol. Lauroyl-CoA:acetyl-CoA C-acyltransferase (EC 2.3.1.16), encoded by WP_099947723.1 or WP_099947723.1.